Reactions with no subsystem in an organism or community that the file does not name (part 4 of 162)
Subsystem of consensus_com (YunliEricHsieh/IMIC), a genome-scale metabolic model of an organism or community that the file does not name. It holds 46886 reactions and 11786 genes.

547. UDP-2,3-bis[(3R)-3-hydroxymyristoyl]-alpha-D-glucosamine 2,3-bis[(3R)-3-hydroxymyristoyl]-beta-D-glucosaminyl 1-phosphate phosphohydrolase
   UDP-2,3-bis(3-hydroxytetradecanoyl)glucosamine-c0 + H2O → 2 H+ + UMP + Lipid X-c0  (c 13)
   Genes: HLV40_RS00540

548. UDP-2,3-bis(3-hydroxytetradecanoyl)glucosamine:2,3-bis-(3-hydroxytetradecanoyl)-alpha-D-glucosaminyl-1-phosphate 2,3-bis(3-hydroxytetradecanoyl)-glucosaminyltransferase
   UDP-2,3-bis(3-hydroxytetradecanoyl)glucosamine-c0 + Lipid X-c0 → UDP + Lipid A disaccharide-c0  (c 13)
   Genes: HLV40_RS00540

549. ATP:2,3,2',3'-tetrakis(3-hydroxytetradecanoyl)-D-glucosaminyl-beta-D-1,6-glucosaminyl-alpha-phosphate 4-O'-phosphotransferase
   ATP + Lipid A disaccharide-c0 → H+ + ADP + Lipid IV(A)-c0  (c 13)
   Genes: HLV40_RS07730

550. CMP-3-deoxy-D-manno-oct-2-ulosonate:lipid IVA 3-deoxy-D-manno-oct-2-ulosonate transferase
   CMP-KDO-c0 + Lipid IV(A)-c0 → H+ + KDO-lipid IV(A)-c0 + CMP  (c 13)
   Genes: HLV40_RS11030

551. CMP-3-deoxy-D-manno-oct-2-ulosonate:(KDO)-lipid IVA 3-deoxy-D-manno-oct-2-ulosonate transferase
   KDO-lipid IV(A)-c0 + CMP-KDO-c0 → H+ + CMP + kdo2-lipid iva-c0  (c 13)
   Genes: HLV40_RS00235 or HLV40_RS03530 or HLV40_RS04555 or HLV40_RS05375 or HLV40_RS06200 or HLV40_RS09930 or HLV40_RS11035 or HLV40_RS11535 or HLV40_RS12360 or HLV40_RS14380

552. R05146_c
   kdo2-lipid iva-c0 + Dodecanoyl-ACP-c0 → ACP-c0 + Lauroyl-KDO2-lipid IV(A)  (c 13)
   Genes: HLV40_RS03420

553. stearyl-ACP:[acyl-carrier-protein] transferase_c
   Stearoyl-CoA (n-C18:0CoA) + ACP-c0 → H+ + Coenzyme A + Octodecanoyl-ACP  (c 13)
   Genes: HLV40_RS08905 and HLV40_RS10825

554. stearyl-ACP:[acyl-carrier-protein] transferase_c
   H+ + Coenzyme A + Octodecanoyl-ACP → Stearoyl-CoA (n-C18:0CoA) + ACP-c0  (c 13)
   Genes: HLV40_RS08905 and HLV40_RS10825

555. acyl-CoA oxidase
   H+ + Stearoyl-CoA (n-C18:0CoA) + O2 → Trans-Octadec-2-enoyl-CoA + Hydrogen peroxide  (c 13)

556. 3-hydroxyacyl-CoA dehydratase (3-hydroxyoctadecanoyl-CoA)
   Trans-Octadec-2-enoyl-CoA + H2O → (S)-3-Hydroxyoctadecanoyl-CoA  (c 13)
   Genes: HLV40_RS05925

557. 3-hydroxyacyl-CoA dehydratase (3-hydroxyoctadecanoyl-CoA)
   (S)-3-Hydroxyoctadecanoyl-CoA → Trans-Octadec-2-enoyl-CoA + H2O  (c 13)
   Genes: HLV40_RS01195 or HLV40_RS04615

558. 3-hydroxyacyl-CoA dehydrogenase (3-oxooctadecanoyl-CoA)
   (S)-3-Hydroxyoctadecanoyl-CoA + Nicotinamide adenine dinucleotide → H+ + Nicotinamide adenine dinucleotide - reduced + 3-Oxooctadecanoyl-CoA  (c 13)
   Genes: HLV40_RS09340

559. Acetyl-CoA acyltransferase (hexadecanoyl-CoA), (r)
   3-Oxooctadecanoyl-CoA + Coenzyme A → Acetyl-CoA + Palmitoyl-CoA (n-C16:0CoA)  (c 13)
   Genes: HLV40_RS15610

560. Hydroxymethylglutaryl CoA synthase
   Acetoacetyl-CoA + Acetyl-CoA + H2O → H+ + Hydroxymethylglutaryl CoA + Coenzyme A  (c 13)
   Genes: HLV40_RS01195 or HLV40_RS04615

561. (R)-Mevalonate:NADP+ oxidoreductase (CoA acylating)
   2 H+ + Hydroxymethylglutaryl CoA + 2 Nicotinamide adenine dinucleotide phosphate - reduced → Mevalonic acid-c0 + 2 Nicotinamide adenine dinucleotide phosphate + Coenzyme A  (c 13)
   Genes: HLV40_RS09190

562. (S)-3-Hydroxy-3-methylglutaryl-CoA hydro-lyase (trans-3-methylglutaconyl-CoA-forming)
   Hydroxymethylglutaryl CoA → 3-Methylglutaconyl-CoA-c0 + H2O  (c 13)

563. succinyl-CoA:3-hydroxy-3-methylglutarate CoA-transferase
   Hydroxymethylglutaryl CoA + Succinate → Succinyl-CoA + Meglutol-c0  (c 13)

564. Succinyl-coA reductase (NADPH)
   H+ + Succinyl-CoA + Nicotinamide adenine dinucleotide phosphate - reduced → Succinic semialdehyde + Nicotinamide adenine dinucleotide phosphate + Coenzyme A  (c 13)
   Genes: HLV40_RS13035

565. Succinate-semialdehyde dehydrogenase (NADP)
   Succinic semialdehyde + Nicotinamide adenine dinucleotide phosphate + H2O → 2 H+ + Succinate + Nicotinamide adenine dinucleotide phosphate - reduced  (c 13)
   Genes: HLV40_RS00235

566. R02508
   H+ + Succinate + Cystathionine-c0 → L-Cysteine + O-Succinyl-L-homoserine  (c 13)
   Genes: HLV40_RS08370 or HLV40_RS10790 or HLV40_RS10795 or HLV40_RS13985

567. Aspartate transaminase
   2-Oxoglutarate + L-Cysteine → Mercaptopyruvate + L-Glutamate  (c 13)
   Genes: HLV40_RS05305 or HLV40_RS07930 or HLV40_RS13535 or (HLV40_RS05300 and HLV40_RS07930)

568. 3-Mercaptopyruvate:Cyanide Sulfurtransferase
   Mercaptopyruvate + Sulfite → Thiosulfate + Pyruvate  (c 13)
   Genes: HLV40_RS15865

569. Cysteine synthase  Thiosulfate
   Thiosulfate + O-Acetyl-L-serine + Reduced thioredoxin → H+ + Acetate + Sulfite + Oxidized thioredoxin + L-Cysteine  (c 13)
   Genes: HLV40_RS14530

570. Acetate:CoA ligase (ADP-forming)
   Acetate + ATP + Coenzyme A → Acetyl-CoA + ADP + Phosphate  (c 13)
   Genes: HLV40_RS03995 or HLV40_RS09940

571. Homoserine O trans acetylase
   Acetyl-CoA + L-Homoserine → Coenzyme A + O Acetyl L homoserine C6H11NO4  (c 13)
   Genes: HLV40_RS05560

572. O acetylhomoserine  thiol  lyase
   Hydrogen sulfide + O Acetyl L homoserine C6H11NO4 → H+ + L-Homocysteine + Acetate  (c 13)
   Genes: HLV40_RS03285

573. L-homocysteine hydrogen-sulfide-lyase (deaminating; 2-oxobutanoate-forming)
   L-Homocysteine + H2O → H+ + Hydrogen sulfide + 2-Oxobutanoate + Ammonia  (c 13)
   Genes: HLV40_RS09320 or HLV40_RS11425

574. O3-acetyl-L-serine:hydrogen-sulfide 2-amino-2-carboxyethyltransferase
   Hydrogen sulfide + O-Acetyl-L-serine → Acetate + L-Cysteine  (c 13)
   Genes: HLV40_RS00235 or HLV40_RS03530 or HLV40_RS04555 or HLV40_RS04580 or HLV40_RS05375 or HLV40_RS09930 or HLV40_RS10285 or HLV40_RS10705 or HLV40_RS11035 or HLV40_RS11535 or HLV40_RS12360 or HLV40_RS14380 or HLV40_RS15635

575. ATP:acetate adenylyltransferase
   Acetate + ATP → Diphosphate + Acetyl adenylate-c0  (c 13)
   Genes: HLV40_RS00295

576. acetyl adenylate:CoA acetyltransferase
   Acetyl adenylate-c0 + Coenzyme A → H+ + Acetyl-CoA + AMP  (c 13)
   Genes: HLV40_RS05905 and HLV40_RS05910

577. B-ketoacyl synthetase (octadecanoate)
   23 H+ + Acetyl-CoA + 8 Malonyl CoA + 16 Nicotinamide adenine dinucleotide phosphate - reduced → 8 CO2 + Octadecanoate (n-C18:0) + 16 Nicotinamide adenine dinucleotide phosphate + 9 Coenzyme A + 7 H2O  (c 13)
   Genes: (HLV40_RS10095 and HLV40_RS16605) or (HLV40_RS04640 and HLV40_RS10095 and HLV40_RS16605)

578. Lysophospholipase L1 (2-acylglycerophosphoglycerol, n-C18:0) (periplasm)_c
   H+ + Glycerophosphoglycerol + Octadecanoate (n-C18:0) → H2O + 1-Acyl-sn-glycero-3-phosphoglycerol octadecanoyl  (c 13)
   Genes: HLV40_RS05645 or HLV40_RS10655 or HLV40_RS12845 or HLV40_RS09905 or HLV40_RS10655

579. Lysophospholipase L1 (2-acylglycerophosphoglycerol, n-C18:0) (periplasm)_c
   H2O + 1-Acyl-sn-glycero-3-phosphoglycerol octadecanoyl → H+ + Glycerophosphoglycerol + Octadecanoate (n-C18:0)  (c 13)
   Genes: HLV40_RS05645 or HLV40_RS10655 or HLV40_RS12845 or HLV40_RS09905 or HLV40_RS10655

580. Lysophospholipase L1 (2-acylglycerophosphoglycerol, n-C16:1) (periplasm)_c
   H+ + Glycerophosphoglycerol + hexadecenoate → H2O + 1-Acyl-sn-glycero-3-phosphoglycerol hexadec-9-enoyl  (c 13)
   Genes: HLV40_RS08905 and HLV40_RS10825

581. Lysophospholipase L1 (2-acylglycerophosphoglycerol, n-C16:1) (periplasm)_c
   H2O + 1-Acyl-sn-glycero-3-phosphoglycerol hexadec-9-enoyl → H+ + Glycerophosphoglycerol + hexadecenoate  (c 13)
   Genes: HLV40_RS08905 and HLV40_RS10825

582. Lysophospholipase L2 (2-acylglycerophosphoglycerol, n-C12:0)_c
   H+ + Glycerophosphoglycerol + Dodecanoate (n-C12:0) → 2-Acyl-sn-glycero-3-phosphoglycerol dodecanoyl + H2O  (c 13)
   Genes: HLV40_RS08905 and HLV40_RS10825

583. Lysophospholipase L2 (2-acylglycerophosphoglycerol, n-C12:0)_c
   2-Acyl-sn-glycero-3-phosphoglycerol dodecanoyl + H2O → H+ + Glycerophosphoglycerol + Dodecanoate (n-C12:0)  (c 13)
   Genes: HLV40_RS08905 and HLV40_RS10825

584. Lysophospholipase L2 (2-acylglycerophosphoglycerol, n-C18:0)_c
   H+ + Glycerophosphoglycerol + Octadecanoate (n-C18:0) → 2-Acyl-sn-glycero-3-phosphoglycerol octadecanoyl + H2O  (c 13)
   Genes: HLV40_RS08905 and HLV40_RS10825

585. Lysophospholipase L2 (2-acylglycerophosphoglycerol, n-C18:0)_c
   2-Acyl-sn-glycero-3-phosphoglycerol octadecanoyl + H2O → H+ + Glycerophosphoglycerol + Octadecanoate (n-C18:0)  (c 13)
   Genes: HLV40_RS08905 and HLV40_RS10825

586. Lysophospholipase L1 (2-acylglycerophosphoglycerol, n-C14:1) (periplasm)_c
   H+ + Glycerophosphoglycerol + tetradecenoate → H2O + 1-Acyl-sn-glycero-3-phosphoglycerol tetradec-7-enoyl  (c 13)
   Genes: HLV40_RS01995 and HLV40_RS04195 or HLV40_RS04195 and HLV40_RS11455

587. Lysophospholipase L1 (2-acylglycerophosphoglycerol, n-C14:1) (periplasm)_c
   H2O + 1-Acyl-sn-glycero-3-phosphoglycerol tetradec-7-enoyl → H+ + Glycerophosphoglycerol + tetradecenoate  (c 13)
   Genes: HLV40_RS05675

588. Lysophospholipase L2 (2-acylglycerophosphoglycerol, n-C18:1)_c
   H+ + Glycerophosphoglycerol + octadecenoate → 2-Acyl-sn-glycero-3-phosphoglycerol octadec-11-enoyl + H2O  (c 13)
   Genes: HLV40_RS08905 and HLV40_RS10825

589. 2-acyl-glycerophospho-glycerol acyltransferase (n-C18:1)_c
   2-Acyl-sn-glycero-3-phosphoglycerol octadec-11-enoyl + ATP + octadecenoate → H+ + Diphosphate + Phosphatidylglycerol dioctadec-11-enoyl-c0 + AMP  (c 13)
   Genes: HLV40_RS11605

590. cyclopropane fatty acid synthase (Phosphatidylglycerol, n-C18:0)
   2 S-Adenosyl-L-methionine + Phosphatidylglycerol dioctadec-11-enoyl-c0 → 2 H+ + 2 S-Adenosyl-L-homocysteine + cyclopropane phosphatidylglycerol dioctadec-11,12-cyclo-anoyl-c0  (c 13)
   Genes: HLV40_RS03910 or HLV40_RS09455

591. S-Adenosyl-L-methionine:phosphatidyl-N-dimethylethanolamine N-methyltransferase
   H+ + S-Adenosyl-L-homocysteine + Lecithin-c0 → S-Adenosyl-L-methionine + Phosphatidyl-N-dimethylethanolamine-c0  (c 13)
   Genes: HLV40_RS14055

592. Adenosylmethionine decarboxylase
   H+ + S-Adenosyl-L-methionine → S-Adenosylmethioninamine + CO2  (c 13)
   Genes: HLV40_RS10375

593. Spermidine synthase
   S-Adenosylmethioninamine + Putrescine → H+ + 5-Methylthioadenosine + Spermidine  (c 13)
   Genes: HLV40_RS06650 or HLV40_RS08110

594. Methylthioadenosine nucleosidase
   5-Methylthioadenosine + H2O → Adenine + 5-Methylthio-D-ribose  (c 13)
   Genes: HLV40_RS01275

595. Purine-nucleoside phosphorylase (Deoxyadenosine)
   2-Deoxy-D-ribose 1-phosphate + Adenine → Deoxyadenosine + Phosphate  (c 13)
   Genes: HLV40_RS01820

596. Deoxyadenosine deaminase
   H+ + Deoxyadenosine + H2O → Ammonia + Deoxyinosine  (c 13)
   Genes: HLV40_RS02010

597. Purine-nucleoside phosphorylase (Deoxyinosine)
   Phosphate + Deoxyinosine → 2-Deoxy-D-ribose 1-phosphate + Hypoxanthine  (c 13)
   Genes: HLV40_RS11335

598. 5-fluorodeoxyuridine:phosphate deoxy-alpha-D-ribosyltransferase
   2-Deoxy-D-ribose 1-phosphate + 5-FU-c0 → Floxuridine-c0 + Phosphate  (c 13)
   Genes: HLV40_RS09085

599. 5-fluorodeoxyuridine:phosphate deoxy-alpha-D-ribosyltransferase
   Floxuridine-c0 + Phosphate → 2-Deoxy-D-ribose 1-phosphate + 5-FU-c0  (c 13)

600. Deoxyuridine phosphorylase
   2-Deoxy-D-ribose 1-phosphate + Uracil → Deoxyuridine + Phosphate  (c 13)
   Genes: HLV40_RS15605

601. Deoxyuridine phosphorylase
   Deoxyuridine + Phosphate → 2-Deoxy-D-ribose 1-phosphate + Uracil  (c 13)
   Genes: HLV40_RS03470

602. Purine-nucleoside phosphorylase (Deoxyguanosine)
   2-Deoxy-D-ribose 1-phosphate + Guanine → Deoxyguanosine + Phosphate  (c 13)
   Genes: HLV40_RS01820

603. Purine-nucleoside phosphorylase (Deoxyguanosine)
   Deoxyguanosine + Phosphate → 2-Deoxy-D-ribose 1-phosphate + Guanine  (c 13)
   Genes: HLV40_RS01820

604. Purine-nucleoside phosphorylase (Deoxyinosine)
   2-Deoxy-D-ribose 1-phosphate + Hypoxanthine → Phosphate + Deoxyinosine  (c 13)

605. Thymidine phosphorylase
   2-Deoxy-D-ribose 1-phosphate + Thymine → Thymidine + Phosphate  (c 13)
   Genes: HLV40_RS08560

606. Guanine deaminase
   H+ + Guanine + H2O → Xanthine + Ammonia  (c 13)
   Genes: HLV40_RS01190 or HLV40_RS01035

607. Xanthine phosphoribosyltransferase
   5-Phospho-alpha-D-ribose 1-diphosphate + Xanthine → Diphosphate + Xanthosine 5'-phosphate  (c 13)
   Genes: HLV40_RS06545

608. GMP synthase
   Xanthosine 5'-phosphate + ATP + Ammonia → 2 H+ + Diphosphate + GMP + AMP  (c 13)
   Genes: HLV40_RS06460 or HLV40_RS16040

609. Guanylate kinase (GMP:ATP)
   GMP + ATP → GDP + ADP  (c 13)
   Genes: HLV40_RS01060

610. 5'-nucleotidase (GMP)
   GMP + H2O → Guanosine + Phosphate  (c 13)
   Genes: HLV40_RS08620 or HLV40_RS11430

611. Ribosylpyrimidine nucleosidase
   Guanosine + H2O → D-Ribose + Guanine  (c 13)
   Genes: HLV40_RS04665

612. Guanine phosphoribosyltransferase
   5-Phospho-alpha-D-ribose 1-diphosphate + Guanine → Diphosphate + GMP  (c 13)
   Genes: HLV40_RS12960

613. Guanylate kinase_c
   H+ + GMP + DATP → GDP + DADP  (c 13)
   Genes: HLV40_RS09385

614. Nucleoside-diphosphate kinase (ATP:dADP)
   ATP + DADP → DATP + ADP  (c 13)
   Genes: HLV40_RS12330

615. DATP amine hydrolysis (spontaneous)
   H+ + DATP + H2O → DITP(4-) + Ammonia  (c 13)
   Genes: HLV40_RS10960 or HLV40_RS13635

616. Nucleoside triphosphate pyrophosphorylase (ditp)
   DITP(4-) + H2O → H+ + Diphosphate + DIMP C10H12N4O7P  (c 13)
   Genes: HLV40_RS07875

617. 5'-nucleotidase (dIMP)
   DIMP C10H12N4O7P + H2O → Phosphate + Deoxyinosine  (c 13)
   Genes: HLV40_RS13170 or HLV40_RS16165

618. nucleoside-triphosphatase (dITP)
   DITP(4-) + H2O → H+ + dIDP-c0 + Phosphate  (c 13)

619. ATP:dIDP phosphotransferase
   dIDP-c0 + ATP → ADP + DITP(4-)  (c 13)
   Genes: HLV40_RS01225

620. ATP:dIDP phosphotransferase
   ADP + DITP(4-) → dIDP-c0 + ATP  (c 13)
   Genes: HLV40_RS01225

621. Nucleoside triphosphate pyrophosphorylase (datp)
   DATP + H2O → H+ + Diphosphate + DAMP  (c 13)
   Genes: HLV40_RS04175 or HLV40_RS07665

622. Deoxyadenylate kinase
   ATP + DAMP → ADP + DADP  (c 13)
   Genes: HLV40_RS03470

623. dATP:pyruvate 2-O-phosphotransferase
   H+ + Phosphoenolpyruvate + DADP → Pyruvate + DATP  (c 13)
   Genes: HLV40_RS00570

624. B alanine pyruvate aminotransferase
   Beta-Alanine + Pyruvate → L-Alanine + Malonate semialdehyde  (c 13)

625. L 3 aminoisobutyrate transaminase
   S Methylmalonate semialdehyde + L-Alanine → Pyruvate + L-3-Amino-isobutanoate  (c 13)

626. L Arginine pyruvate transaminase
   Pyruvate + L-Arginine → 2-Oxoarginine + L-Alanine  (c 13)
   Genes: HLV40_RS01345

627. Oxoarginine decarboxylase
   H+ + 2-Oxoarginine → CO2 + 4-Guanidinobutanal  (c 13)
   Genes: HLV40_RS03305

628. 4 Guanidinobutanoate
   4-Guanidinobutanal + Nicotinamide adenine dinucleotide + H2O → 2 H+ + Nicotinamide adenine dinucleotide - reduced + 4 Guanidinobutanoate  (c 13)

629. 4-Guanidinobutanoate amidinohydrolase
   4 Guanidinobutanoate + H2O → Urea + 4-Aminobutanoate  (c 13)
   Genes: HLV40_RS16140

630. Urease
   2 H+ + Urea + H2O → CO2 + 2 Ammonia  (c 13)
   Genes: HLV40_RS00135 or (HLV40_RS00120 and HLV40_RS00125 and HLV40_RS00135 and HLV40_RS00115 and HLV40_RS00130)

631. Urea:carbon-dioxide ligase (ADP-forming)
   Urea + ATP + Bicarbonate → H+ + Allophanate + ADP + Phosphate  (c 13)
   Genes: HLV40_RS09320 or HLV40_RS11425

632. Allophanate hydrolase
   3 H+ + Allophanate + H2O → 2 CO2 + 2 Ammonia  (c 13)
   Genes: HLV40_RS02565 or HLV40_RS04435 or HLV40_RS09275 or HLV40_RS10880 or HLV40_RS15050

633. urea carboxylase
   Urea + CO2 + ATP + H2O → 2 H+ + Allophanate + ADP + Phosphate  (c 13)
   Genes: HLV40_RS06635

634. (S)-ureidoglycolate urea-lyase (glyoxylate-forming)_c
   Urea + Glyoxylate → (-)-Ureidoglycolate  (c 13)
   Genes: HLV40_RS13055 and HLV40_RS14900

635. (S)-ureidoglycolate urea-lyase (glyoxylate-forming)_c
   (-)-Ureidoglycolate → Urea + Glyoxylate  (c 13)
   Genes: HLV40_RS13055 and HLV40_RS14900

636. Malate synthase; acetyl-CoA:glyoxylate C-acetyltransferase (thioester-hydrolysing, carboxymethyl-forming)
   Acetyl-CoA + Glyoxylate + H2O → H+ + L-Malate + Coenzyme A  (c 13)
   Genes: HLV40_RS01065 and HLV40_RS06020 and HLV40_RS10230

637. (S)-Malate:(acceptor) oxidoreductase
   Flavin adenine dinucleotide oxidized + L-Malate → Flavin adenine dinucleotide reduced + Oxaloacetate  (c 13)
   Genes: HLV40_RS05240

638. Oxaloacetate decarboxylase
   H+ + Oxaloacetate → CO2 + Pyruvate  (c 13)
   Genes: HLV40_RS12380

639. Dihydrodipicolinate synthase
   Pyruvate + L-Aspartate 4-semialdehyde → H+ + 2,3-Dihydrodipicolinate + 2 H2O  (c 13)
   Genes: HLV40_RS05765 or HLV40_RS09895 or HLV40_RS13700

640. Dihydrodipicolinate reductase (NADPH); 2,3,4,5-Tetrahydrodipicolinate:NADP+ oxidoreductase
   H+ + Nicotinamide adenine dinucleotide phosphate - reduced + 2,3-Dihydrodipicolinate → 2,3,4,5-Tetrahydrodipicolinate + Nicotinamide adenine dinucleotide phosphate  (c 13)
   Genes: HLV40_RS08395 or HLV40_RS12515 or HLV40_RS13775

641. Tetrahydrodipicolinate succinylase
   Succinyl-CoA + 2,3,4,5-Tetrahydrodipicolinate + H2O → N-Succinyl-2-L-amino-6-oxoheptanedioate + Coenzyme A  (c 13)
   Genes: HLV40_RS13260

642. Succinyldiaminopimelate transaminase
   N-Succinyl-2-L-amino-6-oxoheptanedioate + L-Glutamate → 2-Oxoglutarate + N-Succinyl-LL-2,6-diaminoheptanedioate  (c 13)

643. Oxoglutarate dehydrogenase (lipoamide)
   H+ + Lipoamide + 2-Oxoglutarate → CO2 + S Succinyldihydrolipoamide C12H20NO4S2  (c 13)
   Genes: HLV40_RS11150

644. Oxoglutarate dehydrogenase (dihydrolipoamide S-succinyltransferase)
   Coenzyme A + S Succinyldihydrolipoamide C12H20NO4S2 → Succinyl-CoA + Dihydrolipoamide  (c 13)
   Genes: HLV40_RS14205

645. Succinyl-CoA:L-homoserine O-succinyltransferase
   Succinyl-CoA + L-Homoserine → Coenzyme A + O-Succinyl-L-homoserine  (c 13)
   Genes: HLV40_RS14195

646. O-succinylhomoserine lyase (methanethiol)
   MTTL-c0 + O-Succinyl-L-homoserine → H+ + Succinate + L-Methionine  (c 13)
   Genes: HLV40_RS11155

647. Succinic dehydrogenase
   Succinate + Ubiquinone-6-c0 → Ubiquinol-6-c0 + Fumarate  (c 13)
   Genes: HLV40_RS03290

648. Fumarate reductase
   2-Demethylmenaquinol 8 + Fumarate → 2-Demethylmenaquinone 8 + Succinate  (c 13)
   Genes: HLV40_RS13095

649. S-adenosylmethione:2-demethylmenaquinone methyltransferase
   S-Adenosyl-L-methionine + 2-Demethylmenaquinone 8 → H+ + S-Adenosyl-L-homocysteine + Menaquinone 8  (c 13)
   Genes: HLV40_RS12505

650. Cytosine 5 methyltransferase
   H+ + S-Adenosyl-L-homocysteine + 5-Methylcytosine → S-Adenosyl-L-methionine + Cytosine  (c 13)
   Genes: none (spontaneous)

651. S-adenosylmethione:2-demthylmenaquinole methyltransferase (menaquinone 8)
   S-Adenosyl-L-methionine + 2-Demethylmenaquinol 8 → H+ + S-Adenosyl-L-homocysteine + Menaquinol 8  (c 13)
   Genes: HLV40_RS05815

652. S-adenosyl-L-methionine:uroporphyrin-III C-methyltransferase
   H+ + 2 S-Adenosyl-L-homocysteine + Precorrin 2-c0 → 2 S-Adenosyl-L-methionine + Uroporphyrinogen III  (c 13)
   Genes: HLV40_RS11425

653. Biotin synthase
   Dethiobiotin + S-Adenosyl-L-methionine + Sulfur → H+ + 5'-Deoxyadenosine + Biotin + L-Methionine  (c 13)

654. 5'-deoxyadenosine nuclosidase
   5'-Deoxyadenosine + H2O → Adenine + 5'-deoxyribose  (c 13)
   Genes: HLV40_RS05345

655. S-Adenosyl-L-homocysteine homocysteinylribohydrolase
   Adenine + S-Ribosylhomocysteine-c0 → S-Adenosyl-L-homocysteine + H2O  (c 13)
   Genes: HLV40_RS06860

656. S-adenosyl-L-methionine:3-hexaprenyl-4,5-dihydroxylate O-methyltransferase
   H+ + S-Adenosyl-L-homocysteine + 3-Hexaprenyl-4-hydroxy-5-methoxybenzoate-c0 → S-Adenosyl-L-methionine + 3-Hexaprenyl-4,5-dihydroxybenzoate-c0  (c 13)
   Genes: HLV40_RS15025

657. Oxygen Independent coproporphyrinogen-III oxidase
   2 S-Adenosyl-L-methionine + Coproporphyrinogen III → 2 5'-Deoxyadenosine + 2 CO2 + Protoporphyrinogen IX + 2 L-Methionine  (c 13)
   Genes: HLV40_RS15630

658. RXN0-6550.c
   5'-Deoxyadenosine + H2O → 5'-deoxyribose-c0 + Adenine  (c 13)
   Genes: HLV40_RS02700 or HLV40_RS02145

659. RXN0-6550.c
   5'-deoxyribose-c0 + Adenine → 5'-Deoxyadenosine + H2O  (c 13)
   Genes: HLV40_RS02065 or HLV40_RS02505 or HLV40_RS03140 or HLV40_RS08195 or HLV40_RS15560

660. 5'-deoxyadenosine nuclosidase
   5'-Deoxyadenosine + H2O → Adenine + 5-Deoxy-D-ribose-c0  (c 13)
   Genes: HLV40_RS03995 or HLV40_RS09940 or HLV40_RS10090 or HLV40_RS11840 or HLV40_RS16605

661. 5'-deoxyadenosine nuclosidase
   Adenine + 5-Deoxy-D-ribose-c0 → 5'-Deoxyadenosine + H2O  (c 13)

662. rxn45425_c
   H+ + (8S)-3',8-cyclo-7,8-dihydroguanosine 5'-triphosphate + 5'-Deoxyadenosine + L-Methionine + Acceptor → S-Adenosyl-L-methionine + GTP + Donor-H2  (c 13)
   Genes: HLV40_RS01130

663. Cytosine 5 methyltransferase
   S-Adenosyl-L-methionine + Cytosine → H+ + S-Adenosyl-L-homocysteine + 5-Methylcytosine  (c 13)
   Genes: none (spontaneous)

664. S-adenosyl-L-methionine:3-(all-trans-octaprenyl)benzene-1,2-diol 2-O-methyltransferase
   H+ + S-Adenosyl-L-homocysteine + 2-Octaprenyl-6-methoxyphenol-c0 → S-Adenosyl-L-methionine + 2-Octaprenyl-6-hydroxyphenol  (c 13)
   Genes: HLV40_RS00235 or HLV40_RS03530 or HLV40_RS04580 or HLV40_RS05375 or HLV40_RS09930 or HLV40_RS10285 or HLV40_RS11035 or HLV40_RS11535 or HLV40_RS12360 or HLV40_RS14380

665. Uroporphyrinogen methyltransferase
   2 S-Adenosyl-L-methionine + Uroporphyrinogen III → H+ + 2 S-Adenosyl-L-homocysteine + Dihydrosirohydrochlorin  (c 13)
   Genes: HLV40_RS08690

666. S-adenosyl-L-methionine:2-nonaprenyl-3-methyl-5-hydroxy-6-methoxy-1,4-benzoquinone 3-O-methyltransferase
   Ubiquinone-9-c0 + S-Adenosyl-L-homocysteine → S-Adenosyl-L-methionine + 3-Demethylubiquinone-9-c0  (c 13)
   Genes: HLV40_RS00110

667. S-adenosyl-L-methionine:uroporphyrin-III C-methyltransferase
   2 S-Adenosyl-L-methionine + Uroporphyrinogen III → H+ + 2 S-Adenosyl-L-homocysteine + Precorrin 2-c0  (c 13)
   Genes: HLV40_RS10930

668. S-adenosyl-L-methionine:uroporphyrinogen-III C-methyltransferase
   H+ + S-Adenosyl-L-homocysteine + Precorrin 1-c0 → S-Adenosyl-L-methionine + Uroporphyrinogen III  (c 13)
   Genes: HLV40_RS00110

669. S-Adenosyl-L-methionine:8-amino-7-oxononanoate aminotransferase
   S-Adenosyl-L-methionine + 8-Amino-7-oxononanoate-c0 → 7-8-Diaminononanoate-c0 + S-Adenosyl-4-methylthio-2-oxobutanoate-c0  (c 13)

670. 7,8-Diaminononanoate:carbon-dioxide cyclo-ligase
   7-8-Diaminononanoate-c0 + CO2 + ATP → 3 H+ + Dethiobiotin + ADP + Phosphate  (c 13)

671. Biotin synthase (ala-L producing)
   Dethiobiotin + L-Cysteine → 2 H+ + L-Alanine + Biotin  (c 13)

672. L-alanine dehydrogenase
   L-Alanine + Nicotinamide adenine dinucleotide + H2O → H+ + Nicotinamide adenine dinucleotide - reduced + Pyruvate + Ammonia  (c 13)
   Genes: HLV40_RS09870

673. Pyruvate carboxylase
   Pyruvate + ATP + Bicarbonate → H+ + ADP + Oxaloacetate + Phosphate  (c 13)
   Genes: HLV40_RS00110

674. Phosphoenolpyruvate carboxykinase
   ATP + Oxaloacetate → CO2 + ADP + Phosphoenolpyruvate  (c 13)
   Genes: HLV40_RS09005

675. DGTP:pyruvate 2-O-phosphotransferase, cytosol; dGTP:pyruvate 2-O-phosphotransferase
   H+ + DGDP + Phosphoenolpyruvate → Pyruvate + DGTP  (c 13)
   Genes: HLV40_RS01265

676. Pyruvate dehydrogenase
   Pyruvate + Coenzyme A + Nicotinamide adenine dinucleotide → Nicotinamide adenine dinucleotide - reduced + Acetyl-CoA + CO2  (c 13)
   Genes: HLV40_RS02000

677. B-ketoacyl synthetase (n-C18:1)
   22 H+ + Acetyl-CoA + 8 Malonyl CoA + 15 Nicotinamide adenine dinucleotide phosphate - reduced → Octadecenoate (n-C18:1) + 8 CO2 + 15 Nicotinamide adenine dinucleotide phosphate + 9 Coenzyme A + 7 H2O  (c 13)
   Genes: (HLV40_RS10095 and HLV40_RS16605) or (HLV40_RS04640 and HLV40_RS10095 and HLV40_RS16605)

678. 2-acyl-glycerophospho-ethanolamine acyltransferase (n-C18:1)
   Octadecenoate (n-C18:1) + ATP + 2-Acyl-sn-glycero-3-phosphoethanolamine (n-C18:1) → Diphosphate + Phosphatidylethanolamine (dioctadec-11-enoyl, n-C18:1) + AMP  (c 13)
   Genes: HLV40_RS09385

679. 2-acyl-glycerophospho-glycerol acyltransferase (n-C18:1)
   Octadecenoate (n-C18:1) + ATP + 2-Acyl-sn-glycero-3-phosphoglycerol (n-C18:1) → Diphosphate + AMP + Phosphatidylglycerol (dioctadec-11-enoyl, n-C18:1)  (c 13)

680. Fatty acid  CoA ligase  octadecenoate
   Octadecenoate (n-C18:1) + ATP + Coenzyme A → Diphosphate + Octadecenoyl-CoA (n-C18:1CoA) + AMP  (c 13)
   Genes: HLV40_RS03290

681. Acyl CoA dehydrogenase  acyl CoA dehydrogenase  oleicyl CoA   C181d9
   Flavin adenine dinucleotide oxidized + Octadecenoyl-CoA (n-C18:1CoA) → Flavin adenine dinucleotide reduced + Trans cis octadeca 2 9 dienoyl CoA  (c 13)
   Genes: HLV40_RS03505

682. Acyl CoA dehydrogenase  acyl CoA dehydrogenase  oleicyl CoA   C181d9
   Flavin adenine dinucleotide reduced + Trans cis octadeca 2 9 dienoyl CoA → Flavin adenine dinucleotide oxidized + Octadecenoyl-CoA (n-C18:1CoA)  (c 13)
   Genes: HLV40_RS03505

683. Fatty-acid-CoA thioesterase (octadecenoate)
   Octadecenoyl-CoA (n-C18:1CoA) + H2O → H+ + Octadecenoate (n-C18:1) + Coenzyme A  (c 13)
   Genes: HLV40_RS01870

684. Octadecenoyl-coa cis-trans isomerization
   Octadecenoyl-CoA (n-C18:1CoA) → Trans-Octadec-2-enoyl-CoA  (c 13)
   Genes: HLV40_RS05815

685. 3 hydroxyacyl CoA dehydratase  3 hydroxy  9Z  octadecenyl CoA
   H2O + Trans cis octadeca 2 9 dienoyl CoA → S 3 hydroxy 9Z octadecenyl CoA  (c 13)
   Genes: HLV40_RS15605

686. 3 hydroxyacyl CoA dehydratase  3 hydroxy  9Z  octadecenyl CoA
   S 3 hydroxy 9Z octadecenyl CoA → H2O + Trans cis octadeca 2 9 dienoyl CoA  (c 13)
   Genes: HLV40_RS15605

687. 3 hydroxyacyl CoA dehydrogenase  3 oxo  9Z  octadecenyl CoA
   Nicotinamide adenine dinucleotide + S 3 hydroxy 9Z octadecenyl CoA → H+ + Nicotinamide adenine dinucleotide - reduced + 3 oxo 9Z octadecenyl CoA  (c 13)
   Genes: HLV40_RS15605

688. Acetyl CoA C acyltransferase  cis hexadec 7 enoyl CoA
   Coenzyme A + 3 oxo 9Z octadecenyl CoA → Acetyl-CoA + Cis hexadec 7 enoyl CoA  (c 13)
   Genes: HLV40_RS15610

689. Acyl CoA dehydrogenase  cis hexadec 7 enoyl CoA
   Flavin adenine dinucleotide oxidized + Cis hexadec 7 enoyl CoA → Flavin adenine dinucleotide reduced + Trans cis hexadeca 2 7 dienoyl CoA  (c 13)
   Genes: HLV40_RS03505

690. Acyl CoA dehydrogenase  cis hexadec 7 enoyl CoA
   Flavin adenine dinucleotide reduced + Trans cis hexadeca 2 7 dienoyl CoA → Flavin adenine dinucleotide oxidized + Cis hexadec 7 enoyl CoA  (c 13)
   Genes: HLV40_RS03505

691. 3 hydroxyacyl CoA dehydratase  3 hydroxy  7Z  hexadecenyl CoA
   H2O + Trans cis hexadeca 2 7 dienoyl CoA → S 3 hydroxy 7Z hexadecenyl CoA  (c 13)
   Genes: HLV40_RS15605

692. 3 hydroxyacyl CoA dehydratase  3 hydroxy  7Z  hexadecenyl CoA
   S 3 hydroxy 7Z hexadecenyl CoA → H2O + Trans cis hexadeca 2 7 dienoyl CoA  (c 13)
   Genes: HLV40_RS15605

693. 3 hydroxyacyl CoA dehydrogenase  3 oxo  7Z  hexadecenyl CoA
   Nicotinamide adenine dinucleotide + S 3 hydroxy 7Z hexadecenyl CoA → H+ + Nicotinamide adenine dinucleotide - reduced + 3 oxo 7Z hexadecenyl CoA  (c 13)
   Genes: HLV40_RS15605

694. Acetyl CoA C acyltransferase  cis tetradec 5 enoyl CoA
   Coenzyme A + 3 oxo 7Z hexadecenyl CoA → Acetyl-CoA + Cis tetradec 5 enoyl CoATetradecenoyl CoA n C141d5CoA  (c 13)
   Genes: HLV40_RS15610

695. Acyl CoA dehydrogenase  cis tetradec 5 enoyl CoA
   Flavin adenine dinucleotide oxidized + Cis tetradec 5 enoyl CoATetradecenoyl CoA n C141d5CoA → Flavin adenine dinucleotide reduced + Trans cis tetradeca 2 5 dienoyl CoA  (c 13)
   Genes: HLV40_RS03505

696. Acyl CoA dehydrogenase  cis tetradec 5 enoyl CoA
   Flavin adenine dinucleotide reduced + Trans cis tetradeca 2 5 dienoyl CoA → Flavin adenine dinucleotide oxidized + Cis tetradec 5 enoyl CoATetradecenoyl CoA n C141d5CoA  (c 13)
   Genes: HLV40_RS03505

697. 3 hydroxyacyl CoA dehydratase  3 hydroxy  5Z  tetradecenyl CoA
   H2O + Trans cis tetradeca 2 5 dienoyl CoA → 3-hydroxy-(5Z)-dodecenoyl-CoA  (c 13)
   Genes: HLV40_RS15605

698. 3 hydroxyacyl CoA dehydratase  3 hydroxy  5Z  tetradecenyl CoA
   3-hydroxy-(5Z)-dodecenoyl-CoA → H2O + Trans cis tetradeca 2 5 dienoyl CoA  (c 13)
   Genes: HLV40_RS15605

699. 3 hydroxyacyl CoA dehydrogenase  3 oxo  5Z  tetradecenyl CoA
   Nicotinamide adenine dinucleotide + 3-hydroxy-(5Z)-dodecenoyl-CoA → H+ + Nicotinamide adenine dinucleotide - reduced + 3 oxo 5Z tetradecenyl CoA  (c 13)
   Genes: HLV40_RS15605

700. Acetyl CoA C acyltransferase  cis dodedec 3 enoyl CoA  C121d3
   Coenzyme A + 3 oxo 5Z tetradecenyl CoA → Acetyl-CoA + Cis dodedec 3 enoyl CoAdodedecenoyl CoA n C121d3CoA  (c 13)
   Genes: HLV40_RS15610

701. Dodecenyl coa cis trans isomerization  cis dodec 3 enoyl CoA
   Cis dodedec 3 enoyl CoAdodedecenoyl CoA n C121d3CoA → Trans-Dodec-2-enoyl-CoA  (c 13)
   Genes: HLV40_RS15605

702. B-ketoacyl synthetase (n-C14:0)
   17 H+ + Acetyl-CoA + 6 Malonyl CoA + 12 Nicotinamide adenine dinucleotide phosphate - reduced → 6 CO2 + Tetradecanoate (n-C14:0) + 12 Nicotinamide adenine dinucleotide phosphate + 7 Coenzyme A + 5 H2O  (c 13)
   Genes: (HLV40_RS10095 and HLV40_RS16605) or (HLV40_RS04640 and HLV40_RS10095 and HLV40_RS16605)

703. Lysophospholipase L2 (2-acylglycerophosphotidate, n-C14:0)_c
   2 H+ + Tetradecanoate (n-C14:0) + Glycerol 3-phosphate → 2-tetradecanoyl-sn-glycerol 3-phosphate + H2O  (c 13)
   Genes: HLV40_RS15730

704. Lysophospholipase L2 (2-acylglycerophosphotidate, n-C14:0)_c
   2-tetradecanoyl-sn-glycerol 3-phosphate + H2O → 2 H+ + Tetradecanoate (n-C14:0) + Glycerol 3-phosphate  (c 13)
   Genes: HLV40_RS14545 or HLV40_RS14535 and HLV40_RS13595

705. Lysophospholipase L1 (2-acylglycerophosphoglycerol, n-C14:0) (periplasm)_c
   H+ + Glycerophosphoglycerol + Tetradecanoate (n-C14:0) → H2O + 1-Acyl-sn-glycero-3-phosphoglycerol tetradecanoyl  (c 13)
   Genes: HLV40_RS15730

706. Lysophospholipase L1 (2-acylglycerophosphoglycerol, n-C14:0) (periplasm)_c
   H2O + 1-Acyl-sn-glycero-3-phosphoglycerol tetradecanoyl → H+ + Glycerophosphoglycerol + Tetradecanoate (n-C14:0)  (c 13)
   Genes: HLV40_RS15730

707. Lysophospholipase L1 (2-acylglycerophosphoglycerol, n-C16:0) (periplasm)_c
   H+ + Hexadecanoate (n-C16:0) + Glycerophosphoglycerol → H2O + 1-Acyl-sn-glycero-3-phosphoglycerol hexadecanoyl  (c 13)
   Genes: HLV40_RS09850 and HLV40_RS14250

708. Lysophospholipase L1 (2-acylglycerophosphoglycerol, n-C16:0) (periplasm)_c
   H2O + 1-Acyl-sn-glycero-3-phosphoglycerol hexadecanoyl → H+ + Hexadecanoate (n-C16:0) + Glycerophosphoglycerol  (c 13)
   Genes: HLV40_RS11865

709. Fatty acid synthase  n C181
   4 H+ + Hexadecanoate (n-C16:0) + Malonyl CoA + O2 + 3 Nicotinamide adenine dinucleotide phosphate - reduced → Octadecenoate (n-C18:1) + CO2 + 3 Nicotinamide adenine dinucleotide phosphate + Coenzyme A + 3 H2O  (c 13)
   Genes: HLV40_RS09825

710. 2-acyl-glycerophospho-glycerol acyltransferase (n-C16:0)_c
   Hexadecanoate (n-C16:0) + 2-Acyl-sn-glycero-3-phosphoglycerol hexadecanoyl + ATP → H+ + Diphosphate + AMP + Phosphatidylglycerol dihexadecanoyl-c0  (c 13)
   Genes: HLV40_RS15725 and HLV40_RS12355

711. apolipoprotein N-acyltransferase (phosphatidylglycerol, periplasm)_c
   Phosphatidylglycerol dihexadecanoyl-c0 + applipoprotein → H+ + 2-Acyl-sn-glycero-3-phosphoglycerol hexadecanoyl + Lipoprotein  (c 13)
   Genes: HLV40_RS12790

712. Lysophospholipase L2 (2-acylglycerophosphoglycerol, n-C16:0)_c
   2-Acyl-sn-glycero-3-phosphoglycerol hexadecanoyl + H2O → H+ + Hexadecanoate (n-C16:0) + Glycerophosphoglycerol  (c 13)
   Genes: HLV40_RS08905 and HLV40_RS10825

713. Lysophospholipase L2 (2-acylglycerophosphoethanolamine, n-C16:0)_c
   H+ + Hexadecanoate (n-C16:0) + Glycerophosphoethanolamine-c0 → 2-Acyl-sn-glycero-3-phosphoethanolamine (n-C16:0) + H2O  (c 13)
   Genes: HLV40_RS03985

714. apolipoprotein N-acyltransferase (phosphatidylethanolamine, periplasm)_c
   H+ + 2-Acyl-sn-glycero-3-phosphoethanolamine (n-C16:0) + Lipoprotein → Phosphatidylethanolamine (dihexadecanoyl, n-C16:0) + applipoprotein  (c 13)
   Genes: HLV40_RS08905 and HLV40_RS10825

715. Lysophospholipase L1 (2-acylglycerophosphotidate, n-C16:0) (periplasm)_c
   2 H+ + Hexadecanoate (n-C16:0) + Glycerol 3-phosphate → H2O + 1-hexadecanoyl-sn-glycerol 3-phosphate-c0  (c 13)
   Genes: HLV40_RS09850 and HLV40_RS14250

716. 1-hexadecanoyl-sn-glycerol 3-phosphate O-acyltransferase (n-C16:0)
   Palmitoyl-ACP-c0 + 1-hexadecanoyl-sn-glycerol 3-phosphate-c0 → 1,2-dihexadecanoyl-sn-glycerol 3-phosphate-c0 + ACP-c0  (c 13)
   Genes: HLV40_RS02700 or HLV40_RS02145

717. CDP-diacylglycerol synthetase (n-C16:0)_c
   CTP + 1,2-dihexadecanoyl-sn-glycerol 3-phosphate-c0 → H+ + Diphosphate + CDP-1,2-dihexadecanoylglycerol-c0  (c 13)
   Genes: HLV40_RS02570 and HLV40_RS13205

718. Phosphatidylglycerol synthase (n-C16:0)
   Glycerol 3-phosphate + CDP-1,2-dihexadecanoylglycerol-c0 → CMP + Phosphatidylglycerophosphate dihexadecanoyl-c0  (c 13)
   Genes: HLV40_RS00840

719. phosphatidylglycerol phosphate phosphatase (periplasm, n-C16:0)
   Phosphatidylglycerophosphate dihexadecanoyl-c0 + H2O → H+ + Phosphatidylglycerol dihexadecanoyl-c0 + Phosphate  (c 13)

720. Phosphatidylserine syntase (n-C16:0)_c
   L-Serine + CDP-1,2-dihexadecanoylglycerol-c0 → 2 H+ + CMP + phosphatidylserine dihexadecanoyl-c0  (c 13)
   Genes: HLV40_RS09850 and HLV40_RS14250

721. Phosphatidylserine decarboxylase (n-C16:0)
   2 H+ + phosphatidylserine dihexadecanoyl-c0 → CO2 + Phosphatidylethanolamine (dihexadecanoyl, n-C16:0)  (c 13)
   Genes: HLV40_RS12805

722. [Acyl-carrier-protein] acetyltransferase_c
   Palmitoyl-CoA (n-C16:0CoA) + ACP-c0 → H+ + Coenzyme A + hexadecanoyl-acp-c0  (c 13)
   Genes: HLV40_RS09850 and HLV40_RS14250

723. 3-Oxooctodecanoyl-ACP:malonyl-[acyl-carrier-protein] C-acyltransferase (decarboxylating)_c
   hexadecanoyl-acp-c0 + Malonyl-acyl-carrierprotein--c0 → CO2 + ACP-c0 + 3-Oxooctodecanoyl-ACP  (c 13)

724. 3-Hydroxyoctodecanoyl-ACP:NADP+ oxidoreductase_c
   H+ + Nicotinamide adenine dinucleotide phosphate - reduced + 3-Oxooctodecanoyl-ACP → Nicotinamide adenine dinucleotide phosphate + 3-Hydroxyoctodecanoyl-ACP  (c 13)
   Genes: HLV40_RS05675

725. trans-Octodec-2-enoyl-ACP hydro-lyase_c
   3-Hydroxyoctodecanoyl-ACP → H2O + trans-Octodec-2-enoyl-ACP  (c 13)
   Genes: HLV40_RS08905 and HLV40_RS10825

726. trans-Octodec-2-enoyl-ACP hydro-lyase_c
   H2O + trans-Octodec-2-enoyl-ACP → 3-Hydroxyoctodecanoyl-ACP  (c 13)
   Genes: HLV40_RS08905 and HLV40_RS10825

727. 3-Hydroxyoctodecanoyl-ACP:NADP+ oxidoreductase_c
   Nicotinamide adenine dinucleotide phosphate + 3-Hydroxyoctodecanoyl-ACP → H+ + Nicotinamide adenine dinucleotide phosphate - reduced + 3-Oxooctodecanoyl-ACP  (c 13)
   Genes: HLV40_RS08905 and HLV40_RS10825

728. 3-oxo-glutaryl-[acp] methyl ester synthase_c
   CO2 + ACP-c0 + 3-Ketoglutaryl-ACP-methyl-ester → Malonyl-acyl-carrierprotein--c0 + Malonyl-acp-methyl-ester  (c 13)
   Genes: HLV40_RS03665

729. 3-oxo-glutaryl-[acp] methyl ester synthase_c
   Malonyl-acyl-carrierprotein--c0 + Malonyl-acp-methyl-ester → CO2 + ACP-c0 + 3-Ketoglutaryl-ACP-methyl-ester  (c 13)
   Genes: HLV40_RS05705

730. 3-oxo-glutaryl-[acp] methyl ester reductase_c
   H+ + Nicotinamide adenine dinucleotide phosphate - reduced + 3-Ketoglutaryl-ACP-methyl-ester → Nicotinamide adenine dinucleotide phosphate + 3-Hydroxyglutaryl-ACP-methyl-ester  (c 13)
   Genes: HLV40_RS16205 and HLV40_RS07895

731. RXN-11477.c_c
   3-Hydroxyglutaryl-ACP-methyl-ester → H2O + Enoylglutaryl-ACP-methyl-esters  (c 13)
   Genes: HLV40_RS03665

732. RXN-11478.c_c
   H+ + Nicotinamide adenine dinucleotide phosphate - reduced + Enoylglutaryl-ACP-methyl-esters → Nicotinamide adenine dinucleotide phosphate + Glutaryl-ACP-methyl-esters  (c 13)
   Genes: HLV40_RS03420

733. RXN-11479.c_c
   Malonyl-acyl-carrierprotein--c0 + Glutaryl-ACP-methyl-esters → CO2 + ACP-c0 + 3-Ketopimeloyl-ACP-methyl-esters  (c 13)
   Genes: HLV40_RS16205 and HLV40_RS07895

734. 3-oxo-pimeloyl-[acp] methyl ester reductase_c
   H+ + Nicotinamide adenine dinucleotide phosphate - reduced + 3-Ketopimeloyl-ACP-methyl-esters → Nicotinamide adenine dinucleotide phosphate + 3-hydroxypimeloyl-ACP-methyl-esters  (c 13)
   Genes: HLV40_RS10910

735. RXN-11481.c_c
   3-hydroxypimeloyl-ACP-methyl-esters → H2O + Enoylpimeloyl-ACP-methyl-esters  (c 13)
   Genes: HLV40_RS16200

736. 3-oxo-pimeloyl-[acp] methyl ester reductase_c
   Nicotinamide adenine dinucleotide phosphate + 3-hydroxypimeloyl-ACP-methyl-esters → H+ + Nicotinamide adenine dinucleotide phosphate - reduced + 3-Ketopimeloyl-ACP-methyl-esters  (c 13)
   Genes: HLV40_RS10910

737. octanoyl:GcvH transferase_c
   H+ + ACP-c0 + Octanoylated-Gcv-H → Octanoyl-ACP-c0 + Gcv-H  (c 13)
   Genes: HLV40_RS03025

738. R08157
   Octanoyl-ACP-c0 + H2O → H+ + Octanoate (n-C8:0) + ACP-c0  (c 13)
   Genes: HLV40_RS03290

739. 1-octanal dehydrogenase (NAD+)
   2 H+ + Nicotinamide adenine dinucleotide - reduced + Octanoate (n-C8:0) → octanal-c0 + Nicotinamide adenine dinucleotide + H2O  (c 13)
   Genes: HLV40_RS00235 or HLV40_RS03530 or HLV40_RS04580 or HLV40_RS05375 or HLV40_RS09930 or HLV40_RS10285 or HLV40_RS11035 or HLV40_RS11535 or HLV40_RS12360 or HLV40_RS14380

740. 1-octanal dehydrogenase (NAD+)
   octanal-c0 + Nicotinamide adenine dinucleotide + H2O → 2 H+ + Nicotinamide adenine dinucleotide - reduced + Octanoate (n-C8:0)  (c 13)
   Genes: HLV40_RS00235 or HLV40_RS03530 or HLV40_RS04580 or HLV40_RS05375 or HLV40_RS09930 or HLV40_RS10285 or HLV40_RS11035 or HLV40_RS11535 or HLV40_RS12360 or HLV40_RS14380

741. octanoyl:GcvH transferase_c
   Octanoyl-ACP-c0 + Gcv-H → H+ + ACP-c0 + Octanoylated-Gcv-H  (c 13)

742. RXN-11478.c_c
   Nicotinamide adenine dinucleotide phosphate + Glutaryl-ACP-methyl-esters → H+ + Nicotinamide adenine dinucleotide phosphate - reduced + Enoylglutaryl-ACP-methyl-esters  (c 13)
   Genes: HLV40_RS03420

743. 3-oxo-glutaryl-[acp] methyl ester reductase_c
   Nicotinamide adenine dinucleotide phosphate + 3-Hydroxyglutaryl-ACP-methyl-ester → H+ + Nicotinamide adenine dinucleotide phosphate - reduced + 3-Ketoglutaryl-ACP-methyl-ester  (c 13)
   Genes: HLV40_RS10925

744. Beta-ketoacyl-ACP synthase
   H+ + Acetyl-CoA + Malonyl-acyl-carrierprotein--c0 → CO2 + Coenzyme A + Acetoacetyl-ACP-c0  (c 13)
   Genes: HLV40_RS11630

745. b-ketoacyl synthetase (Iso-C14:0)
   12 H+ + 8 Nicotinamide adenine dinucleotide phosphate - reduced + 4 Malonyl-acyl-carrierprotein--c0 + Iso-C6-c0 → 4 CO2 + 8 Nicotinamide adenine dinucleotide phosphate + 4 H2O + 4 ACP-c0 + Iso-C14-c0  (c 13)
   Genes: HLV40_RS03995 or HLV40_RS09940 or HLV40_RS10090 or HLV40_RS11840 or HLV40_RS16605